C_acetobutylicum (DriesClose/Validation-PaRMMoSaHN): glycine betaine degradation I
Organism: an organism or community that the file does not name
6 reactions and 4 genes.

- Homocysteine + BET → L-Methionine + Dimethylglycine in the cytosol. Trimethylaminoacetate:L-homosysteine S-methyltransferase (EC 2.1.1.5), encoded by BCPNCO_03130.
- L-Serine → Pyruvate + NH3 in the cytosol. L-serine ammonia-lyase (EC 4.3.1.17, 4.2.1.13), encoded by BCPNCO_03605 and BCPNCO_03610.
- L-Serine ⇌ H2O + Dehydroalanine in the cytosol. L-Serine hydro-lyase (deaminating) (EC 4.3.1.17, 4.2.1.13), encoded by BCPNCO_03605 and BCPNCO_03610.
- H2O + Dehydroalanine → Pyruvate + NH3 in the cytosol. 2-Aminoacrylate aminohydrolase (EC 4.3.1.17, 4.2.1.13), encoded by BCPNCO_03605 and BCPNCO_03610.
- H2O + Glycine + 5-10-Methylenetetrahydrofolate ⇌ L-Serine + Tetrahydrofolate in the cytosol. 5,10-Methylenetetrahydrofolate:glycine hydroxymethyltransferase (EC 2.1.2.1), encoded by BCPNCO_11595.
- L-Serine + H4MPT → H2O + Glycine + 5,10-Methylenetetrahydromethanopterin in the cytosol. 5,10-methylenetetrahydromethanopterin:glycine hydroxymethyltransferase (EC 2.1.2.1), encoded by BCPNCO_11595. Closed in the default model.

Genes: BCPNCO_03605, BCPNCO_03610, BCPNCO_11595, BCPNCO_03130